One subsystem of Escherichia_coli_K12_SEED_model (ErlonMendes/Engenharia-Quimica-MATLAB), a genome-scale metabolic model of Escherichia coli K-12: 5 reactions and 5 genes.

reaction | equation | compartment | EC | gene rule | PMID
Acetyl-CoA:orthophosphate acetyltransferase | Phosphate + Acetyl-CoA + H+ ⇌ CoA + Acetylphosphate | cytosol | 2.3.1.8 | peg.2271 | -
ATP:(d)GMP phosphotransferase | ATP + dGMP ⇌ ADP + dGDP | cytosol | 2.7.4.8 | peg.3584 | -
ATP:(d)GMP phosphotransferase | ATP + GMP ⇌ ADP + GDP | cytosol | 2.7.4.8 | peg.3584 | -
D-Glyceraldehyde-3-phosphate ketol-isomerase | Glyceraldehyde3-phosphate ⇌ Glycerone-phosphate | cytosol | 5.3.1.1 | peg.3838 | -
ATP:carbamate phosphotransferase | ATP + CO2 + NH3 ⇌ ADP + H+ + Carbamoylphosphate | cytosol | 2.7.2.2 | (peg.320) or (peg.518) | -

Subsystem: MLST